One subsystem of output_orthofinder_from_ec042 (PaulineGHG/aucomana), a genome-scale metabolic model of an organism or community that the file does not name: 6 reactions and 3 genes.

1. adenosine deaminase
   adenosine + H+ + H2O -> inosine + ammonium  (cytosol)
   Genes: EcHS_A1698

2. purine nucleoside phosphorylase
   inosine + phosphate <-> hypoxanthine + α-D-ribose-1-phosphate  (cytosol)
   Genes: EcHS_A4619

3. purine nucleoside phosphorylase
   adenosine + phosphate <-> adenine + α-D-ribose-1-phosphate  (cytosol)
   Genes: EcHS_A4619

4. phosphopentomutase
   α-D-ribose-1-phosphate <-> D-ribose 5-phosphate  (cytosol)
   Genes: EcHS_A4618

5. purine nucleoside phosphorylase
   guanosine + phosphate <-> guanine + α-D-ribose-1-phosphate  (cytosol)
   Genes: EcHS_A4619

6. purine nucleoside phosphorylase
   xanthosine + phosphate -> xanthine + α-D-ribose-1-phosphate  (cytosol)
   Genes: EcHS_A4619

Subsystem: purine ribonucleosides degradation